# Atrazine degradation - Amycolatopsis mediterranei U32
KEGG pathway amd00791
Organism: Amycolatopsis mediterranei U32 (Prokaryotes > Bacteria > Actinomycetota > Amycolatopsis)
Projected from a reference pathway through KEGG orthologs, so not all of it need apply to this organism.
Class: Metabolism > Xenobiotics biodegradation and metabolism

[Reactions]
- Urea => CO2. Urea + H2O <=> CO2 + 2 Ammonia (R00131, EC 3.5.1.5). Catalysed by urease subunit alpha: ureC (AMED_8448); urease subunit beta: ureB (AMED_8449); urease subunit gamma: ureA (AMED_8450).
- Urea => Urea-1-carboxylate. ATP + Urea + HCO3- <=> ADP + Orthophosphate + Urea-1-carboxylate (R00774, EC 6.3.4.6). Catalysed by urea/guanidine carboxylase: AMED_2635.
- Urea-1-carboxylate => CO2. Urea-1-carboxylate + H2O <=> 2 CO2 + 2 Ammonia (R00005, EC 3.5.1.54). Catalysed by allophanate hydrolase: amiE (AMED_2634).
- Urea => HCO3-. Urea + 2 H2O <=> HCO3- + 2 Ammonia (R13420, EC 3.5.1.5). Catalysed by urease subunit alpha: ureC; urease subunit beta: ureB; urease subunit gamma: ureA.
- ATP + Guanidine + HCO3- <=> ADP + Orthophosphate + Carboxyguanidine (R13626, EC 6.3.4.26). Catalysed by urea/guanidine carboxylase: AMED_2635.
